One subsystem of Model Exported from COBRA Toolbox (emilpaulitz/PCM), a genome-scale metabolic model of Arabidopsis thaliana: 7 reactions and 2 genes.

- (S)-3-Hydroxy-3-methylglutaryl-CoA + 0.306794 prot_standard -> [FA0705] CoA 2:0 [Acetyl coenzyme A] + 4 H+, proton + Acetoacetate in the chloroplast. (S)-3-hydroxy-3-methylglutaryl-CoA acetoacetate-lyase (acetyl-CoA-forming) (EC 4.1.3.4), no gene assigned. Evidence and GPR from Uniprot or BRENDA
- (S)-3-Hydroxy-3-methylglutaryl-CoA + 0.306794 prot_standard -> H2O, water + 3-Methylglutaconyl-CoA in the chloroplast. (S)-3-hydroxy-3-methylglutaryl-CoA hydro-lyase (trans-3-methylglutaconyl-CoA-forming) (EC 4.2.1.18), no gene assigned. Evidence and GPR from Uniprot or BRENDA
- alpha-Ketoglutarate, 2-Oxoglutarate + L-Leucine + 0.103242 prot_Q9M401 -> Glutamate + 4-Methyl-2-oxopentanoate in the chloroplast. L-Leucine:2-oxoglutarate aminotransferase (EC 2.6.1.42), encoded by BCAT3.
- Glutamate + 4-Methyl-2-oxopentanoate + 0.17846 prot_Q9M401 -> alpha-Ketoglutarate, 2-Oxoglutarate + L-Leucine in the chloroplast. L-Leucine:2-oxoglutarate aminotransferase (reversible) (EC 2.6.1.42), encoded by BCAT3.
- alpha-Ketoglutarate, 2-Oxoglutarate + L-Leucine + 0.10464 prot_Q9FYA6 -> Glutamate + 4-Methyl-2-oxopentanoate in the chloroplast. L-Leucine:2-oxoglutarate aminotransferase (EC 2.6.1.42), encoded by ATBCAT-5.
- Glutamate + 4-Methyl-2-oxopentanoate + 0.180877 prot_Q9FYA6 -> alpha-Ketoglutarate, 2-Oxoglutarate + L-Leucine in the chloroplast. L-Leucine:2-oxoglutarate aminotransferase (reversible) (EC 2.6.1.42), encoded by ATBCAT-5.
- 4-Methyl-2-oxopentanoate + CoA + NAD+ + 0.306794 prot_standard -> NADH + 3-Methylbutanoyl-CoA + CO2, carbon dioxide in the chloroplast. 4-methyl-2-oxopentanoate:NAD+ oxidoreductase (CoA-mehtylpropanoylating) (EC 1.2.1.25), no gene assigned. Evidence and GPR from Uniprot or BRENDA

Genes: BCAT3, ATBCAT-5

Subsystem: MetaCyc:L-leucine degradation I